Model Exported from COBRA Toolbox (emilpaulitz/PCM): Pentose phosphate pathway
Organism: an organism or community that the file does not name
8 reactions and 4 genes.

reaction | equation | compartment | EC | gene rule | PMID
6-Phosphogluconolactonase | H2O, water + Glucono-delta-lactone-6-phosphate => H+, proton + 6-Phospho-D-gluconate | chloroplast | 3.1.1.31 | ATCol_0_5G30430 | -
ATP:D-fructose-6-phosphate 1-phosphotransferase | Adenosine 5-triphosphate + H+, proton + D-Fructose 6-phosphate => Adenosine 5-diphosphate + Fructose 1,6-bisphosphate | chloroplast | 2.7.1.11 | ATCol_0_2G28080 or ATCol_0_5G58700 | -
D-Ribose 1,5-phosphomutase | alpha-D-Ribose 1-phosphate <=> 2 H+, proton + D-Ribose 5-phosphate | chloroplast | 5.4.2.2 | At5g51820 | -
D-glyceraldehyde 3-phosphate:NADP+ oxidoreductase | H2O, water + Nicotinamide adenine dinucleotide phosphate + Glyceraldehyde 3-phosphate => Nicotinamide adenine dinucleotide phosphate - reduced + 2 H+, proton + 3-Phosphoglycerate | chloroplast | 1.2.1.9, 1.2.1.90 | - | -
beta-D-glucose:NAD+ 1-oxoreductase | Nicotinamide adenine dinucleotide + beta-D-Glucose => Nicotinamide adenine dinucleotide - reduced + H+, proton + D-Glucono-1,5-lactone | chloroplast | 1.1.1.47 | - | -
D-glucono-1,5-lactone lactonohydrolase | H2O, water + D-Glucono-1,5-lactone => D-Gluconic acid | chloroplast | 3.1.1.17 | - | -
ATP:D-gluconate 6-phosphotransferase | Adenosine 5-triphosphate + D-Gluconic acid => Adenosine 5-diphosphate + 2 H+, proton + 6-Phospho-D-gluconate | chloroplast | 2.7.1.12 | - | -
beta-D-glucose:NADP+ 1-oxoreductase | Nicotinamide adenine dinucleotide phosphate + beta-D-Glucose => Nicotinamide adenine dinucleotide phosphate - reduced + H+, proton + D-Glucono-1,5-lactone | chloroplast | 1.1.1.47 | - | -